A KEGG organism pathway
Organism: Microbacterium sp. BH-3-3-3 (Prokaryotes > Bacteria > Actinomycetota > Microbacterium)
Derived from the reference map by orthology, which does not show that the pathway is active here.

Genes:
* BJP65_12915: polar amino acid ABC transporter substrate-binding protein [K02424]
* BJP65_01145: RNA polymerase sigma factor [K03086]

The pathway described above: Flagellar assembly - Microbacterium sp. BH-3-3-3
KEGG pathway mih02040
Class: Cellular Processes > Cell motility
